C4 photosynthetic carbon assimilation cycle, PEPCK type in an organism or community that the file does not name
Subsystem of L_lactis_3A (DriesClose/Validation-PaRMMoSaHN), a genome-scale metabolic model of an organism or community that the file does not name. It holds 9 reactions and 4 genes.

1. L-Alanine:2-oxoglutarate aminotransferase, EC 2.6.1.2
   2-Oxoglutarate + L-Alanine <-> Pyruvate + L-Glutamate  (cytosol)
   Genes: EABAIN_00975

2. L-Aspartate:2-oxoglutarate aminotransferase, EC 2.6.1.1
   2-Oxoglutarate + L-Aspartate <-> L-Glutamate + Oxaloacetate  (cytosol)
   Genes: EABAIN_00200 or EABAIN_00975 or EABAIN_10010

3. L-Phenylalanine:2-oxoglutarate aminotransferase, EC 2.6.1.1, 2.6.1.57, 2.6.1.27
   2-Oxoglutarate + L-Phenylalanine <-> L-Glutamate + Phenylpyruvate  (cytosol)
   Genes: EABAIN_00200 or EABAIN_00975 or EABAIN_10010

4. L-Tyrosine:2-oxoglutarate aminotransferase, EC 2.6.1.1
   2-Oxoglutarate + L-Tyrosine <-> L-Glutamate + p-hydroxyphenylpyruvate  (cytosol)
   Genes: EABAIN_00200 or EABAIN_00975 or EABAIN_10010

5. L-Cysteine:2-oxoglutarate aminotransferase, EC 2.6.1.1
   2-Oxoglutarate + L-Cysteine <-> L-Glutamate + Mercaptopyruvate  (cytosol)
   Genes: EABAIN_00200 or EABAIN_00975 or EABAIN_10010

6. L-Cysteate:2-oxoglutarate aminotransferase, EC 2.6.1.1
   2-Oxoglutarate + L-Cysteate <-> L-Glutamate + 3-Sulfopyruvate  (cytosol)
   Genes: EABAIN_00200 or EABAIN_00975 or EABAIN_10010

7. 3-Sulfino-L-alanine:2-oxoglutarate aminotransferase, EC 2.6.1.1
   2-Oxoglutarate + 3-Sulfinoalanine <-> L-Glutamate + 3-Sulfinopyruvate  (cytosol)
   Genes: EABAIN_00200 or EABAIN_00975 or EABAIN_10010

8. L-erythro-4-Hydroxyglutamate:2-oxoglutarate aminotransferase, EC 2.6.1.1
   2-Oxoglutarate + (2S,4R)-2-amino-4-hydroxypentanedioate <-> L-Glutamate + (2R)-2-hydroxy-4-oxopentanedioate  (cytosol)
   Genes: EABAIN_00200 or EABAIN_00975 or EABAIN_10010

9. oxaloacetate carboxy-lyase (pyruvate-forming), EC 1.1.1.38
   H+ + Oxaloacetate -> CO2 + Pyruvate  (cytosol)
   Genes: EABAIN_03340